YT_bin_42_pep (JianfengLiu1/Biohydrogen_GEMs_iMeta): Oxidative Phosphorylation
Organism: an organism or community that the file does not name
13 reactions and 11 genes.
The model file names no subsystems; reactions are grouped by the subsystem or pathway that their identifiers have in BiGG, VMH, KEGG or MetaCyc, so a group may be only a fragment of its pathway.

1. ATP synthase (four protons for one ATP) (periplasm), EC 3.6.3.14
   ADP [cytosol] + 4 H+ [periplasm] + Phosphate [cytosol] <=> ATP [cytosol] + H2O [cytosol] + 3 H+ [cytosol]
   Genes: YT_bin_42_GM000344 or (YT_bin_42_GM000344 and YT_bin_42_GM000351)

2. Calcium transport via ABC system, EC 3.6.3.8
   ATP [cytosol] + Calcium [extracellular space] + H2O [cytosol] => ADP [cytosol] + Calcium [cytosol] + H+ [cytosol] + Phosphate [cytosol]
   Genes: YT_bin_42_GM001457

3. NAD transhydrogenase, EC 1.6.1.1, 1.6.1.2, 1.6.1.3
   NAD+ + NADPH => NADH + NADP+  (cytosol)
   Genes: YT_bin_42_GM000761

4. Nitrite Reductase (NADH), EC 1.7.1.15, 1.7.1.4
   5 H+ + 3 NADH + Nitrite => 2 H2O + 3 NAD+ + Ammonium  (cytosol)
   Genes: YT_bin_42_GM000759

5. Polyphosphate kinase
   ATP + Phosphate => ADP + Diphosphate  (cytosol)
   Genes: YT_bin_42_GM001490

6. Polyphosphate kinase
   ATP + Diphosphate => ADP + Inorganic triphosphate  (cytosol)
   Genes: YT_bin_42_GM001490

7. Tetrathionate Dehydrogenase Demethylmenaquinol 8 periplasm
   2-Demethylmenaquinol 8 [cytosol] + Tetrathionate [periplasm] => 2-Demethylmenaquinone 8 [cytosol] + 2 H+ [periplasm] + 2 Thiosulfate [periplasm]

8. Thiosulfate Dehydrogenase ubiquinone 8  periplasm
   2 H+ [periplasm] + Ubiquinol-8 [cytosol] + Thiosulfate [periplasm] => Hydrogen sulfide [periplasm] + 2 H+ [cytosol] + Ubiquinone-8 [cytosol] + Sulfite [periplasm]

9. NAD(P) transhydrogenase (periplasm), EC 1.6.1.1
   2 H+ [periplasm] + NADH [cytosol] + NADP+ [cytosol] => 2 H+ [cytosol] + NAD+ [cytosol] + NADPH [cytosol]
   Genes: YT_bin_42_GM000761

10. Thioredoxin reductase (NADPH), EC 1.6.4.5, 1.8.1.9
   H+ + NADPH + Oxidized thioredoxin => NADP+ + Reduced thioredoxin  (cytosol)
   Genes: YT_bin_42_GM000500 or YT_bin_42_GM000868 or YT_bin_42_GM001160 or YT_bin_42_GM001667 or (YT_bin_42_GM000868 and YT_bin_42_GM001667)

11. NADPH Quinone Reductase (Menaquinone-8)
   H+ + Menaquinone 8 + NADPH => Menaquinol 8 + NADP+  (cytosol)
   Genes: YT_bin_42_GM000563

12. Quinol monooxygenase (menaquinol 8)
   Menaquinol 8 + 2 O2 => 2 H+ + Menaquinone 8 + 2 Superoxide anion  (cytosol)

13. NADH dehydrogenase (menaquinone-8 & 3 protons) (periplasm), EC 1.6.5.3
   4 H+ [cytosol] + Menaquinone 8 [cytosol] + NADH [cytosol] => 3 H+ [periplasm] + Menaquinol 8 [cytosol] + NAD+ [cytosol]

Genes: YT_bin_42_GM000344, YT_bin_42_GM000351, YT_bin_42_GM001457, YT_bin_42_GM000563, YT_bin_42_GM000761, YT_bin_42_GM000759, YT_bin_42_GM001490, YT_bin_42_GM000500, YT_bin_42_GM000868, YT_bin_42_GM001160, YT_bin_42_GM001667